One subsystem of Results_151015_negative_control_0.25_iMM904_NADcorrected_1127_FTHFLm_YPD_g_m_n_c (tlawrence3/Tasmanian-Devil), a genome-scale metabolic model of Saccharomyces cerevisiae S288C: 7 reactions and 6 genes.
The model file names no subsystems; reactions are grouped by the subsystem or pathway that their identifiers have in BiGG, VMH, KEGG or MetaCyc, so a group may be only a fragment of its pathway.

1. Glycine hydroxymethyltransferase  reversible  mitochondrial, EC 2.1.2.1
   L_Serine + 5 6 7 8 Tetrahydrofolate <-> Glycine + 5 10 Methylenetetrahydrofolate  (mitochondrion)
   Genes: SHM1

2. 5 aminolevulinate synthase, EC 2.3.1.37
   Glycine + Succinyl_CoA -> 5 Amino 4 oxopentanoate + CO2 + Coenzyme_A  (mitochondrion)
   Genes: HEM1

3. Glycine cleavage complex  lipoamide   mitochondrial, EC 1.4.4.2
   Glycine + Lipoamide <-> S_aminomethyldihydrolipoamide + CO2  (mitochondrion)
   Genes: GCV1 and GCV2 and GCV3 and LPD1

4. Glycine cleavage system  lipoamide  irreversible  mitochondrial, EC 2.1.2.10
   S_aminomethyldihydrolipoamide + 5 6 7 8 Tetrahydrofolate -> Dihydrolipoamide + 5 10 Methylenetetrahydrofolate  (mitochondrion)
   Genes: GCV1 and GCV2 and GCV3 and LPD1

5. Glycine cleavage complex  lipoylprotein   mitochondrial, EC 1.4.4.2
   Glycine + Lipoylprotein <-> S_Aminomethyldihydrolipoylprotein + CO2  (mitochondrion)
   Genes: GCV1 and GCV2 and GCV3 and LPD1

6. Glycine cleavage complex  lipoylprotein  irreversible  mitochondrial, EC 2.1.2.10
   S_Aminomethyldihydrolipoylprotein + 5 6 7 8 Tetrahydrofolate -> Dihydrolipolprotein + 5 10 Methylenetetrahydrofolate  (mitochondrion)
   Genes: GCV1 and GCV2 and GCV3 and LPD1

7. Glycine cleavage complex  lipoylprotein   mitochondrial, EC 1.8.1.4
   Dihydrolipolprotein <-> Lipoylprotein  (mitochondrion)
   Genes: GCV1 and GCV2 and GCV3 and LPD1

Genes: HEM1, GCV1, GCV2, GCV3, LPD1, SHM1

Subsystem: Glycine, serine and threonine metabolism